MGYG000316505.gff (ParkinsonLab/ChickenGIT_modeling): (S)-lactate fermentation to propanoate, acetate and hydrogen
Organism: an organism or community that the file does not name
6 reactions and 4 genes.

- ATP + Acetate ⇌ ADP + Acetylphosphate in the cytosol. ATP:acetate phosphotransferase (EC 2.7.2.1), encoded by MGYG000316505_15_12869_11688. KEGG R00315; MetaNetX MNXR95269.
- Phosphate + Acetyl-CoA ⇌ CoA + Acetylphosphate in the cytosol. acetyl-CoA:phosphate acetyltransferase (EC 2.3.1.8), encoded by MGYG000316505_15_13899_12910. KEGG R00230; MetaNetX MNXR103319.
- NAD + L-Lactate ⇌ H+ + Pyruvate + NADH in the cytosol. (S)-Lactate:NAD+ oxidoreductase (EC 1.1.1.27), encoded by MGYG000316505_6_39367_38459. KEGG R00703; MetaNetX MNXR101040.
- Pyruvate + CoA → Acetyl-CoA + Formate in the cytosol. Acetyl-CoA:formate C-acetyltransferase (EC 2.3.1.54), encoded by MGYG000316505_3_11119_13335. KEGG R00212; MetaNetX MNXR102514.
- NAD + 3-Mercaptolactate ⇌ H+ + NADH + Mercaptopyruvate in the cytosol. 3-Mercaptolactate:NAD+ oxidoreductase (EC 1.1.1.27), encoded by MGYG000316505_6_39367_38459. KEGG R03104; MetaNetX MNXR107949.
- CoA + 2-Oxobutyrate → Formate + Propionyl-CoA in the cytosol. propanoyl-CoA:formate C-propanoyltransferase (EC 2.3.1.54), encoded by MGYG000316505_3_11119_13335. KEGG R06987; MetaNetX MNXR102135.

Genes: MGYG000316505_3_11119_13335, MGYG000316505_15_13899_12910, MGYG000316505_15_12869_11688, MGYG000316505_6_39367_38459